Opt171101_1.gapfilled (migp11/consistency-analysis): Teichoic and lipoteichoic acids biosynthesis
Organism: an organism or community that the file does not name
51 reactions and 5 genes.

reaction | equation | compartment | EC | gene rule | PMID
CTP:sn-glycerol-3-phosphate cytidylyltransferase | L-Glycerol 1-phosphate + CTP => CDPglycerol + PPi | cytosol | 2.7.7.39 | GAPFILLING | -
stearoyl-lipoteichoic acid synthesis (n=24), linked, unsubstituted | Diglucosyl-1,2 distearoylglycerol + 24 CDPglycerol => Stearoyllipoteichoic acid (n=24), linked, unsubstituted + 24 CMP | cytosol | 2.7.8.12 | INITIALGAPFILLING | -
stearoyl-lipoteichoic acid synthesis (n=24), unlinked, D-alanine substituted | 24 D-Alanine + Stearoyllipoteichoic acid (n=24), linked, unsubstituted + 24 ATP => 24 PPi + Stearoyllipoteichoic acid (n=24), linked, D-alanine substituted + 24 AMP | cytosol | - | peg.1976 | -
stearoyl-lipoteichoic acid synthesis (n=24), linked, N-acetylglucosamine substituted | 24 UDP-N-acetylglucosamine + Stearoyllipoteichoic acid (n=24), linked, unsubstituted => Stearoyllipoteichoic acid (n=24), linked, N-acetyl-D-glucosamine + 24 UDP | cytosol | 2.7.8.- | INITIALGAPFILLING | -
stearoyl-lipoteichoic acid synthesis (n=24), linked, glucose substituted | Stearoyllipoteichoic acid (n=24), linked, unsubstituted + 24 UDP-glucose => Stearoyllipoteichoic acid (n=24), linked, glucose substituted + 24 UDP | cytosol | 2.4.1.52 | INITIALGAPFILLING | -
CDP-glycerol:poly(glycerophosphate) glycerophosphotransferase | N-Acetyl-beta-D-mannosaminyl-1,4-N-acetyl-D- glucosaminyldiphosphoundecaprenol + 45 CDPglycerol => Prenol-45n teichoic acid + 45 CMP | cytosol | 2.7.8.12 | INITIALGAPFILLING | -
Teichoic acid (unsubstituted) export | Peptidoglycan polymer (n-1 subunits) + Prenol-45n teichoic acid => Undecaprenylphosphate + glycerol teichoic acid (n=45), linked, unsubstituted | cytosol | 3.6.3.40 | INITIALGAPFILLING | -
UDP-N-acetylglucosamine:undecaprenylphosphate N-acetylglucosamine -1-phosphate transferase | Undecaprenylphosphate + UDP-N-acetylglucosamine => UMP + Undecaprenyl diphospho N-acetyl-glucosamine | cytosol | 2.7.8.33 | INITIALGAPFILLING | -
Poly(glycerol-phosphate) alpha-glucosyltransferase | Prenol-45n teichoic acid + 45 UDP-glucose => 45 UDP + Prenol-45n teichoic acid-glucose substituted | cytosol | 2.4.1.52 | INITIALGAPFILLING | -
Teichoic acid (glucose substituted) export | Peptidoglycan polymer (n-1 subunits) + Prenol-45n teichoic acid-glucose substituted => Undecaprenylphosphate + glycerol teichoic acid (n=45), linked, glucose substituted | cytosol | 3.6.3.40 | INITIALGAPFILLING | -
isotetradecanoyl-lipoteichoic acid synthesis (n=24), linked, unsubstituted | Diglucosyl-1,2 diisotetradecanoylglycerol + 24 CDPglycerol => 24 CMP + Isotetradecanoyllipoteichoic acid (n=24), linked, unsubstituted | cytosol | 2.7.8.12 | MODULAR_GAPFILLING | -
isotetradecanoyl-lipoteichoic acid synthesis (n=24), unlinked, D-alanine substituted | 24 D-Alanine + Isotetradecanoyllipoteichoic acid (n=24), linked, unsubstituted + 24 ATP => Isotetradecanoyllipoteichoic acid (n=24), linked, D-alanine substituted + 24 AMP + 24 PPi | cytosol | - | peg.1976 | -
isopentadecanoyl-lipoteichoic acid synthesis (n=24), linked, unsubstituted | 24 CDPglycerol + Diglucosyl-1,2 diisopentadecanoylglycerol => Isopentadecanoyllipoteichoic acid (n=24), linked, unsubstituted + 24 CMP | cytosol | 2.7.8.12 | MODULAR_GAPFILLING | -
isopentadecanoyl-lipoteichoic acid synthesis (n=24), unlinked, D-alanine substituted | 24 D-Alanine + Isopentadecanoyllipoteichoic acid (n=24), linked, unsubstituted + 24 ATP => 24 AMP + 24 PPi + Isopentadecanoyllipoteichoic acid (n=24), linked, D-alanine substituted | cytosol | - | peg.1976 | -
isohexadecanoyl-lipoteichoic acid synthesis (n=24), linked, unsubstituted | Diglucosyl-1,2 diisohexadecanoylglycerol + 24 CDPglycerol => Isohexadecanoyllipoteichoic acid (n=24), linked, unsubstituted + 24 CMP | cytosol | 2.7.8.12 | MODULAR_GAPFILLING | -
isohexadecanoyl-lipoteichoic acid synthesis (n=24), unlinked, D-alanine substituted | 24 D-Alanine + Isohexadecanoyllipoteichoic acid (n=24), linked, unsubstituted + 24 ATP => 24 PPi + Isohexadecanoyllipoteichoic acid (n=24), linked, D-alanine substituted + 24 AMP | cytosol | - | peg.1976 | -
myristoyl-lipoteichoic acid synthesis (n=24), linked, unsubstituted | Diglucosyl-1,2 dimyristoylglycerol + 24 CDPglycerol => 24 CMP + Myristoyllipoteichoic acid (n=24), linked, unsubstituted | cytosol | 2.7.8.12 | MODULAR_GAPFILLING | -
myristoyl-lipoteichoic acid synthesis (n=24), unlinked, D-alanine substituted | 24 D-Alanine + 24 ATP + Myristoyllipoteichoic acid (n=24), linked, unsubstituted => Myristoyllipoteichoic acid (n=24), linked, D-alanine substituted + 24 AMP + 2 H+ + 24 PPi | cytosol | - | peg.1976 | -
isoheptadecanoyl-lipoteichoic acid synthesis (n=24), linked, unsubstituted | Diglucosyl-1,2 diisoheptadecanoylglycerol + 24 CDPglycerol => 24 CMP + Isoheptadecanoyllipoteichoic acid (n=24), linked, unsubstituted | cytosol | 2.7.8.12 | INITIALGAPFILLING | -
isoheptadecanoyl-lipoteichoic acid synthesis (n=24), unlinked, D-alanine substituted | 24 D-Alanine + 24 ATP + Isoheptadecanoyllipoteichoic acid (n=24), linked, unsubstituted => 24 PPi + Isoheptadecanoyllipoteichoic acid (n=24), linked, D-alanine substituted + 24 AMP | cytosol | - | peg.1976 | -
isoheptadecanoyl-lipoteichoic acid synthesis (n=24), linked, N-acetylglucosamine substituted | 24 UDP-N-acetylglucosamine + Isoheptadecanoyllipoteichoic acid (n=24), linked, unsubstituted => 24 UDP + Isoheptadecanoyllipoteichoic acid (n=24), linked, N-acetyl-D-glucosamine | cytosol | 2.7.8.- | INITIALGAPFILLING | -
isoheptadecanoyl-lipoteichoic acid synthesis (n=24), linked, glucose substituted | Isoheptadecanoyllipoteichoic acid (n=24), linked, unsubstituted + 24 UDP-glucose => Isoheptadecanoyllipoteichoic acid (n=24), linked, glucose substituted + 24 UDP | cytosol | 2.4.1.52 | INITIALGAPFILLING | -
anteisoheptadecanoyl-lipoteichoic acid synthesis (n=24), linked, unsubstituted | 24 CDPglycerol + Diglucosyl-1,2 dianteisoheptadecanoylglycerol => 24 CMP + Anteisoheptadecanoyllipoteichoic acid (n=24), linked, unsubstituted | cytosol | 2.7.8.12 | INITIALGAPFILLING | -
anteisoheptadecanoyl-lipoteichoic acid synthesis (n=24), linked, N-acetylglucosamine substituted | Anteisoheptadecanoyllipoteichoic acid (n=24), linked, unsubstituted + 24 UDP-N-acetylglucosamine => Anteisoheptadecanoyllipoteichoic acid (n=24), linked, N-acetyl-D-glucosamine + 24 UDP | cytosol | 2.7.8.- | INITIALGAPFILLING | -
anteisoheptadecanoyl-lipoteichoic acid synthesis (n=24), unlinked, D-alanine substituted | Anteisoheptadecanoyllipoteichoic acid (n=24), linked, unsubstituted + 24 ATP + 24 D-Alanine => 24 PPi + 24 AMP + Anteisoheptadecanoyllipoteichoic acid (n=24), linked, D-alanine substituted | cytosol | - | peg.1976 | -
anteisoheptadecanoyl-lipoteichoic acid synthesis (n=24), linked, glucose substituted | Anteisoheptadecanoyllipoteichoic acid (n=24), linked, unsubstituted + 24 UDP-glucose => Anteisoheptadecanoyllipoteichoic acid (n=24), linked, glucose substituted + 24 UDP | cytosol | 2.4.1.52 | INITIALGAPFILLING | -
palmitoyl-lipoteichoic acid synthesis (n=24), linked, unsubstituted | 24 CDPglycerol + Diglucosyl-1,2 dipalmitoylglycerol => Palmitoyllipoteichoic acid (n=24), linked, unsubstituted + 24 CMP | cytosol | 2.7.8.12 | MODULAR_GAPFILLING | -
palmitoyl-lipoteichoic acid synthesis (n=24), unlinked, D-alanine substituted | Palmitoyllipoteichoic acid (n=24), linked, unsubstituted + 24 ATP + 24 D-Alanine => 24 PPi + 24 AMP + Palmitoyllipoteichoic acid (n=24), linked, D-alanine substituted | cytosol | - | peg.1976 | -
anteisopentadecanoyl-lipoteichoic acid synthesis (n=24), linked, unsubstituted | 24 CDPglycerol + Diglucosyl-1,2 dianteisopentadecanoylglycerol => Anteisopentadecanoyllipoteichoic acid (n=24), linked, unsubstituted + 24 CMP | cytosol | 2.7.8.12 | MODULAR_GAPFILLING | -
anteisopentadecanoyl-lipoteichoic acid synthesis (n=24), unlinked, D-alanine substituted | 24 D-Alanine + Anteisopentadecanoyllipoteichoic acid (n=24), linked, unsubstituted + H+ + 24 ATP => Anteisopentadecanoyllipoteichoic acid (n=24), linked, D-alanine substituted + 24 AMP + 24 PPi | cytosol | - | peg.1976 | -
Undecaprenyl-diphosphate phosphohydrolase | Bactoprenyl diphosphate + H2O => Undecaprenylphosphate + H+ + Phosphate | cytosol | 3.6.1.27 | peg.413 | -
TECA4S | 30 UDP-N-acetyl-D-galactosamine + H2O + 30 UDP-glucose => 30 UDP + tcam + 30 UMP | cytosol | - | INITIALGAPFILLING | -
Teichoic acid (D-alanine substituted) export | Peptidoglycan polymer (n-1 subunits) + Prenol-45n teichoic acid-alanine substituted => glycerol teichoic acid (n=45), linked, D-ala substituted + Undecaprenylphosphate | cytosol | 3.6.3.40 | INITIALGAPFILLING | -
isohexadecanoyl-UDP-glucosyltransferase (monoglucosyl) | UDP-glucose + 1,2-Diisohexadecanoyl-sn-glycerol => Monoglucosyl-1,2 diisohexadecanoylglycerol + UDP | cytosol | - | MODULAR_GAPFILLING | -
isohexadecanoyl-UDP-glucosyltransferase (diglucosyl) | UDP-glucose + Monoglucosyl-1,2 diisohexadecanoylglycerol => Diglucosyl-1,2 diisohexadecanoylglycerol + UDP | cytosol | - | MODULAR_GAPFILLING | -
anteisopentadecanoyl-UDP-glucosyltransferase (monoglucosyl) | 1,2-Dianteisopentadecanoyl-sn-glycerol + UDP-glucose => UDP + Monoglucosyl-1,2 dianteisopentadecanoylglycerol | cytosol | - | MODULAR_GAPFILLING | -
anteisopentadecanoyl-UDP-glucosyltransferase (diglucosyl) | UDP-glucose + Monoglucosyl-1,2 dianteisopentadecanoylglycerol => UDP + Diglucosyl-1,2 dianteisopentadecanoylglycerol | cytosol | - | MODULAR_GAPFILLING | -
isopentadecanoyl-UDP-glucosyltransferase (monoglucosyl) | UDP-glucose + 1,2-Diisopentadecanoyl-sn-glycerol => UDP + Monoglucosyl-1,2 diisopentadecanoylglycerol | cytosol | - | MODULAR_GAPFILLING | -
isopentadecanoyl-UDP-glucosyltransferase (diglucosyl) | Monoglucosyl-1,2 diisopentadecanoylglycerol + UDP-glucose => UDP + Diglucosyl-1,2 diisopentadecanoylglycerol | cytosol | - | MODULAR_GAPFILLING | -
isotetradecanoyl-UDP-glucosyltransferase (monoglucosyl) | 1,2-Diisotetradecanoyl-sn-glycerol + UDP-glucose => UDP + Monoglucosyl-1,2 diisotetradecanoylglycerol | cytosol | - | MODULAR_GAPFILLING | -
isotetradecanoyl-UDP-glucosyltransferase (diglucosyl) | Monoglucosyl-1,2 diisotetradecanoylglycerol + UDP-glucose => Diglucosyl-1,2 diisotetradecanoylglycerol + UDP | cytosol | - | MODULAR_GAPFILLING | -
anteisoheptadecanoyl-UDP-glucosyltransferase (monoglucosyl) | 1,2-Dianteisoheptadecanoyl-sn-glycerol + UDP-glucose => UDP + Monoglucosyl-1,2 dianteisoheptadecanoylglycerol | cytosol | - | INITIALGAPFILLING | -
anteisoheptadecanoyl-UDP-glucosyltransferase (diglucosyl) | Monoglucosyl-1,2 dianteisoheptadecanoylglycerol + UDP-glucose => UDP + Diglucosyl-1,2 dianteisoheptadecanoylglycerol | cytosol | - | INITIALGAPFILLING | -
isoheptadecanoyl-UDP-glucosyltransferase (monoglucosyl) | 1,2-Diisoheptadecanoyl-sn-glycerol + UDP-glucose => UDP + Monoglucosyl-1,2 diisoheptadecanoylglycerol | cytosol | - | INITIALGAPFILLING | -
isoheptadecanoyl-UDP-glucosyltransferase (diglucosyl) | Monoglucosyl-1,2 diisoheptadecanoylglycerol + UDP-glucose => Diglucosyl-1,2 diisoheptadecanoylglycerol + UDP | cytosol | - | INITIALGAPFILLING | -
stearoyl-UDP-glucosyltransferase (monoglucosyl) | 1,2-Diacyl-sn-glycerol dioctadecanoyl + UDP-glucose => Monoglucosyl-1,2 distearoylglycerol + UDP | cytosol | - | INITIALGAPFILLING | -
stearoyl-UDP-glucosyltransferase (diglucosyl) | UDP-glucose + Monoglucosyl-1,2 distearoylglycerol => Diglucosyl-1,2 distearoylglycerol + UDP | cytosol | - | INITIALGAPFILLING | -
myristoyl-UDP-glucosyltransferase (monoglucosyl) | 1,2-Diacyl-sn-glycerol ditetradecanoyl + UDP-glucose => UDP + Monoglucosyl-1,2 dimyristoylglycerol | cytosol | - | MODULAR_GAPFILLING | -
myristoyl-UDP-glucosyltransferase (diglucosyl) | UDP-glucose + Monoglucosyl-1,2 dimyristoylglycerol => UDP + Diglucosyl-1,2 dimyristoylglycerol | cytosol | - | MODULAR_GAPFILLING | -
palmitoyl-UDP-glucosyltransferase (monoglucosyl) | 1,2-Diacyl-sn-glycerol dihexadecanoyl + UDP-glucose => UDP + Monoglucosyl-1,2 dipalmitoylglycerol | cytosol | - | MODULAR_GAPFILLING | -
palmitoyl-UDP-glucosyltransferase (diglucosyl) | Monoglucosyl-1,2 dipalmitoylglycerol + UDP-glucose => Diglucosyl-1,2 dipalmitoylglycerol + UDP | cytosol | - | MODULAR_GAPFILLING | -

Genes: peg.1976, INITIALGAPFILLING, MODULAR_GAPFILLING, GAPFILLING, peg.413